Drug metabolism in Vibrio mimicus VM223
Subsystem of AGORA2 Vibrio mimicus VM223, a genome-scale metabolic model of Vibrio mimicus VM223, version 2.01. It holds 5 reactions and 1 gene.

- Chloramphenicol + H+ + NADPH <-> H2O + NADP+ + Nitrosochloramphenicol in the cytosol. Chloramphenicol Microbiota nitroreduction, encoded by 675820.3.1883.peg.
- 4 H+ [cytosol] + 0.5 O2 [cytosol] + Ubiquinol-8 [cytosol] -> H2O [cytosol] + 4 H+ [periplasm] + Ubiquinone-8 [cytosol]. Cytochrome Cbb3 oxidase (Ubiquinol), periplasmatic, no gene assigned.
- Clonazepam + 3 H+ + 3 NADPH <-> 7-Aminoclonazepam + 2 H2O + 3 NADP+ in the cytosol. Clonazepam Microbiota nitroreduction, encoded by 675820.3.1883.peg.
- 3 H+ + 3 NADPH + Nitrazepam, Benzalin, Neozepam <-> 7-Amino Nitrozepam + 2 H2O + 3 NADP+ in the cytosol. Nitrazepam Microbiota nitroreduction, encoded by 675820.3.1883.peg.
- 2 H+ [periplasm] + NADH [cytosol] + NADP+ [cytosol] -> 2 H+ [cytosol] + NAD+ [cytosol] + NADPH [cytosol]. NAD(P) transhydrogenase, periplasmatic (EC 1.6.1.1), no gene assigned.